Amino sugar and nucleotide sugar metabolism - Wolbachia endosymbiont of Drosophila ananassae
KEGG pathway wea00520
Organism: Wolbachia endosymbiont of Drosophila ananassae (Prokaryotes > Bacteria > Alphaproteobacteria > Wolbachia)
The steps and any description are KEGG's general ones. This genome's genes are matched to them by orthology.
Class: Metabolism > Glycan biosynthesis and metabolism

## UDP-MurNAc biosynthesis, Fru-6P => UDP-MurNAc (module M00995, partly present)
(1) D-Fructose 6-phosphate => D-Glucosamine 6-phosphate. L-Glutamine + D-Fructose 6-phosphate <=> L-Glutamate + D-Glucosamine 6-phosphate (R00768, EC 2.6.1.16). Catalysed by glutamine---fructose-6-phosphate transaminase (isomerizing): glmS (EA652_0348).
(2) D-Glucosamine 6-phosphate <=> alpha-D-Glucosamine 1-phosphate. Reaction R02060. No gene is listed for this step.
(3) alpha-D-Glucosamine 1-phosphate => N-Acetyl-alpha-D-glucosamine 1-phosphate. Acetyl-CoA + alpha-D-Glucosamine 1-phosphate <=> CoA + N-Acetyl-alpha-D-glucosamine 1-phosphate (R05332, EC 2.3.1.157). Catalysed by bifunctional UDP-N-acetylglucosamine pyrophosphorylase / glucosamine-1-phosphate N-acetyltransferase: EA652_0113.
(4) N-Acetyl-alpha-D-glucosamine 1-phosphate => UDP-N-acetyl-alpha-D-glucosamine. UTP + N-Acetyl-alpha-D-glucosamine 1-phosphate <=> Diphosphate + UDP-N-acetyl-alpha-D-glucosamine (R00416, EC 2.7.7.23). Catalysed by bifunctional UDP-N-acetylglucosamine pyrophosphorylase / glucosamine-1-phosphate N-acetyltransferase: EA652_0113.
(5) UDP-N-acetyl-alpha-D-glucosamine => UDP-N-acetyl-3-(1-carboxyvinyl)-D-glucosamine. Phosphoenolpyruvate + UDP-N-acetyl-alpha-D-glucosamine <=> UDP-N-acetyl-3-(1-carboxyvinyl)-D-glucosamine + Orthophosphate (R00660, EC 2.5.1.7). Catalysed by UDP-N-acetylglucosamine 1-carboxyvinyltransferase: murA (EA652_1163).
(6) UDP-N-acetyl-3-(1-carboxyvinyl)-D-glucosamine => UDP-N-acetylmuramate. UDP-N-acetylmuramate + NAD+ <=> UDP-N-acetyl-3-(1-carboxyvinyl)-D-glucosamine + NADH + H+ (R03191, EC 1.3.1.98). Catalysed by UDP-N-acetylmuramate dehydrogenase: murB (EA652_0355). Alternatively: UDP-N-acetylmuramate + NADP+ <=> UDP-N-acetyl-3-(1-carboxyvinyl)-D-glucosamine + NADPH + H+ (R03192, EC 1.3.1.98). Catalysed by UDP-N-acetylmuramate dehydrogenase: murB.

## Further reactions
  UDP-glucose => UDP-glucuronate. UDP-glucose + H2O + 2 NAD+ <=> UDP-glucuronate + 2 NADH + 2 H+ (R00286, EC 1.1.1.22). Catalysed by UDPglucose 6-dehydrogenase: EA652_1041.
  D-Mannose 6-phosphate <=> D-Mannose 1-phosphate (R01818, EC 5.4.2.8). Catalysed by phosphomannomutase: EA652_0580.
